# Cardiolipin Biosynthesis CL(8:0/15:0/i-16:0/18:0) (SMP0678278)

Organism: Rattus norvegicus
Category: Metabolite Pathway / Metabolic
Propagated by homology from SMP0231876

## Description
Cardiolipin (CL) is an important component of the inner mitochondrial membrane where it constitutes about 20% of the total lipid composition. It is essential for the optimal function of numerous enzymes that are involved in mitochondrial energy metabolism (Wikipedia). Cardiolipin biosynthesis occurs mainly in the mitochondria, but there also exists an alternative synthesis route for CDP-diacylglycerol that takes place in the endoplasmic reticulum. This second route may supplement this pathway. All membrane-localized enzymes are coloured dark green in the image. First, dihydroxyacetone phosphate (or glycerone phosphate) from glycolysis is used by the cytosolic enzyme glycerol-3-phosphate dehydrogenase [NAD(+)] to synthesize sn-glycerol 3-phosphate. Second, the mitochondrial outer membrane enzyme glycerol-3-phosphate acyltransferase esterifies an acyl-group to the sn-1 position of sn-glycerol 3-phosphate to form 1-acyl-sn-glycerol 3-phosphate (lysophosphatidic acid or LPA). Third, the enzyme 1-acyl-sn-glycerol-3-phosphate acyltransferase converts LPA into phosphatidic acid (PA or 1,2-diacyl-sn-glycerol 3-phosphate) by esterifying an acyl-group to the sn-2 position of the glycerol backbone. PA is then transferred to the inner mitochondrial membrane to continue cardiolipin synthesis. Fourth, magnesium-dependent phosphatidate cytidylyltransferase catalyzes the conversion of PA into CDP-diacylglycerol. Fifth, CDP-diacylglycerol--glycerol-3-phosphate 3-phosphatidyltransferase synthesizes phosphatidylglycerophosphate (PGP). Sixth, phosphatidylglycerophosphatase and protein-tyrosine phosphatase dephosphorylates PGP to form phosphatidylglycerol (PG). Last, cardiolipin synthase catalyzes the synthesis of cardiolipin by transferring a phosphatidyl group from a second CDP-diacylglycerol to PG. It requires a divalent metal cation cofactor.

## References
PMID 15057822, PMID 22673903, PMID 15489334, PMID 15632090